One subsystem of BTH_with_gprs.xml~ (wbryant/incognito), a genome-scale metabolic model of Bacteroides thetaiotaomicron VPI-5482: 3 reactions and 3 genes.
The model file names no subsystems; reactions are grouped by the subsystem or pathway that their identifiers have in BiGG, VMH, KEGG or MetaCyc, so a group may be only a fragment of its pathway.

- Dihydroxyacetone phosphate → phosphate + Methylglyoxal in the cytoplasm. methylglyoxal synthase (EC 4.2.3.3), encoded by BT_1098 or BT_2150.
- H+ + NADPH + Methylglyoxal → NADP+ + Acetol in the cytoplasm. aldose reductase (methylglyoxal) (EC 1.1.1, 1.1.1.-), no gene assigned.
- Methylglyoxal + Reduced glutathione → (R)-S-Lactoylglutathione in the cytoplasm. lactoylglutathione lyase (EC 4.4.1.5), encoded by BT_1580.

Genes: BT_1580, BT_1098, BT_2150

Subsystem: Methylglyoxal Metabolism